Path2Models BMID000000142192: Retinol metabolism
Organism: Shewanella baltica BA175
2 reactions and 1 gene.
The model assigns no subsystems; reactions are grouped by the KEGG pathway of their KEGG reaction, so a group may be only a fragment of its pathway. Arrows are two-way because the pipeline did not curate directions.

reaction | equation | compartment | EC | gene rule | PMID
MNXR4592_i: retinol:NAD+ oxidoreductase | H(+) + NADH(2-) + retinal ⇌ all-trans-retinol + NAD(+) | intracellular | 1.1.1.1, 1.1.1.105 | Sbal175_1961 | -
MNXR4593_i: retinol: NADP+ oxidoreductase | H(+) + retinal + NADPH ⇌ all-trans-retinol + NADP(+) | intracellular | 1.1.1.-, 1.1.1.105, 1.1.1.300 | Sbal175_1961 | -